Path2Models BMID000000142683: Vitamin B6 metabolism
Organism: Bifidobacterium asteroides (strain PRL2011)
7 reactions and 2 genes.
The model assigns no subsystems; reactions are grouped by the KEGG pathway of their KEGG reaction, so a group may be only a fragment of its pathway. Arrows are two-way because the pipeline did not curate directions.

- H(+) + pyridoxamine 5'-phosphate(1-) + ADP <=> ATP + pyridoxaminium(1+) in the intracellular. ATP:pyridoxal 5'-phosphotransferase (EC 2.7.1.35), encoded by BAST_1002.
- H2O + pyridoxamine 5'-phosphate(1-) <=> pyridoxaminium(1+) + phosphate in the intracellular. pyridoxamine-5'-phosphate phosphohydrolase (EC 3.1.3.74), encoded by BAST_1002.
- H(+) + pyridoxine 5'-phosphate(2-) + ADP <=> ATP + pyridoxine in the intracellular. ATP:pyridoxine 5'-phosphotransferase (EC 2.7.1.-, 2.7.1.35), encoded by BAST_1002.
- H2O + pyridoxine 5'-phosphate(2-) <=> pyridoxine + phosphate in the intracellular. pyridoxine-5'-phosphate phosphohydrolase (EC 3.1.3.74), encoded by BAST_1002.
- H2O + 4-(phosphonooxy)-L-threonine <=> 4-hydroxy-L-threonine + phosphate in the intracellular. O-Phospho-4-hydroxy-L-threonine phospho-lyase (adding water) (EC 4.2.3.1), encoded by BAST_0685.
- H(+) + pyridoxal 5'-phosphate + ADP <=> ATP + pyridoxal in the intracellular. ATP:pyridoxal 5'-phosphotransferase (EC 2.7.1.35), encoded by BAST_1002.
- pyridoxal + phosphate <=> pyridoxal 5'-phosphate + H2O in the intracellular. pyridoxal-5'-phosphate phosphohydrolase (EC 3.1.3.74), encoded by BAST_1002.

Genes: BAST_1002, BAST_0685